A KEGG organism pathway
Organism: Dokdonia sp. Dokd-P16 (Prokaryotes > Bacteria > Bacteroidota > Dokdonia)
The steps and any description are KEGG's general ones. This genome's genes are matched to them by orthology.

## Reactions
Phosphatidylcholine => Linoleate. Phosphatidylcholine + H2O <=> 1-Acyl-sn-glycero-3-phosphocholine + Linoleate (R07064, EC 3.1.1.4). Catalysed by phospholipase A1/A2: DCS32_13830.
Linoleate => (6Z,9Z,12Z)-Octadecatrienoic acid. Linoleate + 2 Reduced ferredoxin + Oxygen + 2 H+ <=> (6Z,9Z,12Z)-Octadecatrienoic acid + 2 Oxidized ferredoxin + 2 H2O (R07063, EC 1.14.19.46). Catalysed by sn-1 linoleoyl-lipid 6-desaturase: DCS32_02495.

This pathway is Linoleic acid metabolism - Dokdonia sp. Dokd-P16.
KEGG pathway dod00591
Class: Metabolism > Lipid metabolism
